Clostridium_sp_M62 (aitorres2/Analysis-of-Metabolic-Interactions-in-a-Synthetic-Consortium-Including-Butyrogenic-Gut-Microbes): (8E,10E)-dodeca-8,10-dienol biosynthesis
Organism: an organism or community that the file does not name
33 reactions and 5 genes.

- CoA + 3-Oxoadipyl-CoA → Acetyl-CoA + Succinyl-CoA in the cytosol. Succinyl-CoA:acetyl-CoA C-acyltransferase (EC 2.3.1.9, 2.3.1.16), encoded by contig_34_83769_82594. KEGG R00829; MetaNetX MNXR94967.
- Acetyl-CoA + Propionyl-CoA ⇌ CoA + 2-Methylacetoacetyl-CoA in the cytosol. acetyl-CoA:propanoyl-CoA 2-C-acetyltransferase (EC 2.3.1.9, 2.3.1.16), encoded by contig_34_83769_82594. KEGG R00927; MetaNetX MNXR95195.
- Acetyl-CoA + Butyryl-CoA ⇌ CoA + 3-Oxohexanoyl-CoA in the cytosol. butanoyl-CoA:acetyl-CoA C-butanoyltransferase (EC 2.3.1.9, 2.3.1.16), encoded by contig_34_83769_82594. KEGG R01177; MetaNetX MNXR95196.
- NAD + (S)-Hydroxyhexanoyl-CoA ⇌ H+ + NADH + 3-Oxohexanoyl-CoA in the cytosol. (S)-Hydroxyhexanoyl-CoA:NAD+ oxidoreductase (EC 1.1.1.35), encoded by contig_34_81391_80561. KEGG R04748; MetaNetX MNXR100543.
- Acetyl-CoA + Octanoyl-CoA ⇌ CoA + 3-Oxodecanoyl-CoA in the cytosol. Octanoyl-CoA:acetyl-CoA C-acyltransferase (EC 2.3.1.9, 2.3.1.16), encoded by contig_34_83769_82594. KEGG R03778; MetaNetX MNXR95198.
- NAD + (S)-Hydroxydecanoyl-CoA ⇌ H+ + NADH + 3-Oxodecanoyl-CoA in the cytosol. (S)-Hydroxydecanoyl-CoA:NAD+ oxidoreductase (EC 1.1.1.35), encoded by contig_34_81391_80561. KEGG R04743; MetaNetX MNXR100545.
- Acetyl-CoA + Myristoyl-CoA ⇌ CoA + 3-Oxopalmitoyl-CoA in the cytosol. myristoyl-CoA:acetylCoA C-myristoyltransferase (EC 2.3.1.9, 2.3.1.16), encoded by contig_34_83769_82594. KEGG R03991; MetaNetX MNXR95203.
- NAD + (S)-3-Hydroxyhexadecanoyl-CoA ⇌ H+ + NADH + 3-Oxopalmitoyl-CoA in the cytosol. (S)-3-Hydroxyhexadecanoyl-CoA:NAD+ oxidoreductase (EC 1.1.1.35), encoded by contig_34_81391_80561. KEGG R04737; MetaNetX MNXR100548.
- Acetyl-CoA + Decanoyl-CoA ⇌ CoA + 3-Oxododecanoyl-CoA in the cytosol. Decanoyl-CoA:acetyl-CoA C-acyltransferase (EC 2.3.1.9, 2.3.1.16), encoded by contig_34_83769_82594. KEGG R04742; MetaNetX MNXR95200.
- NAD + (S)-3-Hydroxydodecanoyl-CoA ⇌ H+ + NADH + 3-Oxododecanoyl-CoA in the cytosol. (S)-3-Hydroxydodecanoyl-CoA:NAD+ oxidoreductase (EC 1.1.1.35), encoded by contig_34_81391_80561. KEGG R04741; MetaNetX MNXR100546.
- Acetyl-CoA + Hexanoyl-CoA ⇌ CoA + 3-Oxooctanoyl-CoA in the cytosol. Hexanoyl-CoA:acetyl-CoA C-acyltransferase (EC 2.3.1.9, 2.3.1.16), encoded by contig_34_83769_82594. KEGG R04747; MetaNetX MNXR109092.
- NAD + (S)-Hydroxyoctanoyl-CoA ⇌ H+ + NADH + 3-Oxooctanoyl-CoA in the cytosol. (S)-Hydroxyoctanoyl-CoA:NAD+ oxidoreductase (EC 1.1.1.35), encoded by contig_34_81391_80561. KEGG R04745; MetaNetX MNXR100544.
- CoA + Benzoyl acetyl-CoA ⇌ H+ + Acetyl-CoA + Benzoyl-CoA in the cytosol. rxn03796 (EC 2.3.1.9, 2.3.1.16), encoded by contig_34_83769_82594. KEGG R05506; MetaNetX MNXR109642.
- Acetyl-CoA + Acyl-CoA ⇌ CoA + 3-Oxoacyl-CoA in the cytosol. Acyl-CoA:acetyl-CoA C-acyltransferase (EC 2.3.1.9, 2.3.1.16), encoded by contig_34_83769_82594. KEGG R00391; MetaNetX MNXR100928.
- NAD + (S)-3-Hydroxyacyl-CoA ⇌ H+ + NADH + 3-Oxoacyl-CoA in the cytosol. (3S)-3-Hydroxyacyl-CoA:NAD+ oxidoreductase (EC 1.1.1.35), encoded by contig_34_81391_80561. KEGG R01778; MetaNetX MNXR100551.
- Acetyl-CoA + Lauroyl-CoA ⇌ CoA + 3-Oxotetradecanoyl-CoA in the cytosol. Lauroyl-CoA:acetyl-CoA C-acyltransferase (EC 2.3.1.9, 2.3.1.16), encoded by contig_34_83769_82594. KEGG R03858; MetaNetX MNXR95201.
- H+ + NADH + 3-Oxotetradecanoyl-CoA → NAD + (S)-3-Hydroxytetradecanoyl-CoA in the cytosol. (S)-3-Hydroxytetradecanoyl-CoA:NAD+ oxidoreductase (EC 1.1.1.35), encoded by contig_34_81391_80561. KEGG R04739; MetaNetX MNXR100547.
- Acetyl-CoA + OPC6-CoA ⇌ CoA + 3-Oxo-OPC8-CoA in the cytosol. rxn07681 (EC 2.3.1.9, 2.3.1.16), encoded by contig_34_83769_82594. KEGG R07891; MetaNetX MNXR111474.
- NAD + 3-Hydroxy-OPC8-CoA ⇌ H+ + NADH + 3-Oxo-OPC8-CoA in the cytosol. rxn07680 (EC 1.1.1.35), encoded by contig_34_81391_80561. KEGG R07890; MetaNetX MNXR111473.
- Acetyl-CoA + OPC4-CoA ⇌ CoA + 3-Oxo-OPC6-CoA in the cytosol. rxn07685 (EC 2.3.1.9, 2.3.1.16), encoded by contig_34_83769_82594. KEGG R07895; MetaNetX MNXR111478.
- NAD + 3-Hydroxy-OPC6-CoA ⇌ H+ + NADH + 3-Oxo-OPC6-CoA in the cytosol. rxn07684 (EC 1.1.1.35), encoded by contig_34_81391_80561. KEGG R07894; MetaNetX MNXR111477.
- Acetyl-CoA + (+)-7-Isojasmonic acid CoA ⇌ CoA + 3-Oxo-OPC4-CoA in the cytosol. rxn07689 (EC 2.3.1.9, 2.3.1.16), encoded by contig_34_83769_82594. KEGG R07899; MetaNetX MNXR111482.
- NAD + 3-Hydroxy-OPC4-CoA ⇌ H+ + NADH + 3-Oxo-OPC4-CoA in the cytosol. rxn07688 (EC 1.1.1.35), encoded by contig_34_81391_80561. KEGG R07898; MetaNetX MNXR111481.
- Acetyl-CoA + (4Z,7Z,10Z,13Z,16Z,19Z)-Docosahexaenoyl-CoA ⇌ CoA + (6Z,9Z,12Z,15Z,18Z,21Z)-3-Oxotetracosahexa-6,9,12,15,18,21-enoyl-CoA in the cytosol. rxn07727 (EC 2.3.1.9, 2.3.1.16), encoded by contig_34_83769_82594. KEGG R07937; MetaNetX MNXR111520.
- NAD + (6Z,9Z,12Z,15Z,18Z,21Z)-3-Hydroxytetracosahexa-6,9,12,15,18,21- enoyl-CoA ⇌ H+ + NADH + (6Z,9Z,12Z,15Z,18Z,21Z)-3-Oxotetracosahexa-6,9,12,15,18,21-enoyl-CoA in the cytosol. rxn07726 (EC 1.1.1.35, 1.1.1.211), encoded by contig_34_81394_80567. KEGG R07936; MetaNetX MNXR111519.
- Acetyl-CoA + (4Z,7Z,10Z,13Z,16Z)-Docosapentaenoyl-CoA ⇌ CoA + (6Z,9Z,12Z,15Z,18Z)-3-Oxotetracosapenta-6,9,12,15,18-enoyl-CoA in the cytosol. rxn07743 (EC 2.3.1.9, 2.3.1.16), encoded by contig_34_83769_82594. KEGG R07953; MetaNetX MNXR111536.
- NAD + (6Z,9Z,12Z,15Z,18Z)-3-Hydroxytetracosapenta-6,9,12,15,18-enoyl-CoA ⇌ H+ + NADH + (6Z,9Z,12Z,15Z,18Z)-3-Oxotetracosapenta-6,9,12,15,18-enoyl-CoA in the cytosol. rxn07742 (EC 1.1.1.35, 1.1.1.211), encoded by contig_34_81394_80567. KEGG R07952; MetaNetX MNXR111535.
- CoA + 7-Methyl-3-oxo-6-octenoyl-CoA ⇌ Acetyl-CoA + 5-Methylhex-4-enoyl-CoA in the cytosol. 7-methyl-3-oxo-6-octenoyl-CoA:acetyl-CoA C-acyltransferase (EC 2.3.1.9, 2.3.1.16), encoded by contig_34_83769_82594. KEGG R08091; MetaNetX MNXR111670.
- CoA + 5-Methyl-3-oxo-4-hexenoyl-CoA ⇌ H+ + Acetyl-CoA + Dimethylacryloyl-CoA in the cytosol. 3-methylcrotonyl-CoA:acetyl-CoA C-acyltransferase (EC 2.3.1.9, 2.3.1.16), encoded by contig_34_83769_82594. KEGG R08095; MetaNetX MNXR111674.
- 3-Hydroxypropanoyl-CoA ⇌ H2O + Acrylyl-CoA in the cytosol. 3-Hydroxypropionyl-CoA hydro-lyase (EC 4.2.1.116), encoded by contig_34_82254_81502. KEGG R03045; MetaNetX MNXR100691.
- H+ + FAD + Hexanoyl-CoA ⇌ FADH2 + (2E)-Hexenoyl-CoA in the cytosol. Hexanoyl-CoA:(acceptor) 2,3-oxidoreductase (EC 1.3.8.1), encoded by contig_34_80452_79301. KEGG R04751; MetaNetX MNXR109093.
- CoA + 3alpha,7alpha-Dihydroxy-5beta-24-oxocholestanoyl-CoA → Propionyl-CoA + Chenodeoxyglycocholoyl-CoA in the cytosol. acetyl-CoA C-acyltransferase, putative / 3-ketoacyl-CoA thiolase, putative (EC 2.3.1.9, 2.3.1.16), encoded by contig_34_83769_82594.
- CoA + 3-Oxostearoyl-CoA → H+ + Acetyl-CoA + Palmitoyl-CoA in the cytosol. 3-ketoacyl-CoA thiolase (EC 2.3.1.9, 2.3.1.16), encoded by contig_34_83769_82594.

Genes: contig_34_83769_82594, contig_34_82254_81502, contig_34_81391_80561, contig_34_80452_79301, contig_34_81394_80567